A KEGG organism pathway
Organism: Chitinimonas arctica (Prokaryotes > Bacteria > Betaproteobacteria > Chitinimonas)
Derived from the reference map by orthology, which does not show that the pathway is active here.

## Reaction sequence 1
(1) L-Aspartate => 4-Phospho-L-aspartate. ATP + L-Aspartate <=> ADP + 4-Phospho-L-aspartate (R00480, EC 2.7.2.4). Catalysed by aspartate kinase: FNU76_01950.
(2) 4-Phospho-L-aspartate => L-Aspartate 4-semialdehyde. L-Aspartate 4-semialdehyde + Orthophosphate + NADP+ <=> 4-Phospho-L-aspartate + NADPH + H+ (R02291, EC 1.2.1.11). Catalysed by aspartate-semialdehyde dehydrogenase: asd (FNU76_01280).
(3) L-Aspartate 4-semialdehyde => (2S,4S)-4-Hydroxy-2,3,4,5-tetrahydrodipicolinate. L-Aspartate 4-semialdehyde + Pyruvate <=> (2S,4S)-4-Hydroxy-2,3,4,5-tetrahydrodipicolinate + H2O (R10147, EC 4.3.3.7). Catalysed by 4-hydroxy-tetrahydrodipicolinate synthase: FNU76_18370.
(4) (2S,4S)-4-Hydroxy-2,3,4,5-tetrahydrodipicolinate => 2,3,4,5-Tetrahydrodipicolinate. 2,3,4,5-Tetrahydrodipicolinate + NAD+ + H2O <=> (2S,4S)-4-Hydroxy-2,3,4,5-tetrahydrodipicolinate + NADH + H+ (R04198, EC 1.17.1.8). Catalysed by 4-hydroxy-tetrahydrodipicolinate reductase: dapB (FNU76_14400). Alternatively: 2,3,4,5-Tetrahydrodipicolinate + NADP+ + H2O <=> (2S,4S)-4-Hydroxy-2,3,4,5-tetrahydrodipicolinate + NADPH + H+ (R04199, EC 1.17.1.8). Catalysed by 4-hydroxy-tetrahydrodipicolinate reductase: dapB.
(5) 2,3,4,5-Tetrahydrodipicolinate => N-Succinyl-2-L-amino-6-oxoheptanedioate. Succinyl-CoA + 2,3,4,5-Tetrahydrodipicolinate + H2O <=> CoA + N-Succinyl-2-L-amino-6-oxoheptanedioate (R04365, EC 2.3.1.117). Catalysed by 2,3,4,5-tetrahydropyridine-2,6-dicarboxylate N-succinyltransferase: dapD (FNU76_04690).
(6) N-Succinyl-2-L-amino-6-oxoheptanedioate => N-Succinyl-LL-2,6-diaminoheptanedioate. N-Succinyl-LL-2,6-diaminoheptanedioate + 2-Oxoglutarate <=> N-Succinyl-2-L-amino-6-oxoheptanedioate + L-Glutamate (R04475, EC 2.6.1.17). Catalysed by N-succinyldiaminopimelate aminotransferase: FNU76_04685.
(7) N-Succinyl-LL-2,6-diaminoheptanedioate => LL-2,6-Diaminoheptanedioate. N-Succinyl-LL-2,6-diaminoheptanedioate + H2O <=> Succinate + LL-2,6-Diaminoheptanedioate (R02734, EC 3.5.1.18). Catalysed by succinyl-diaminopimelate desuccinylase: dapE (FNU76_13925).
(8) LL-2,6-Diaminoheptanedioate <=> meso-2,6-Diaminoheptanedioate (R02735, EC 5.1.1.7). Catalysed by diaminopimelate epimerase: dapF (FNU76_10495).
(9) meso-2,6-Diaminoheptanedioate => L-Lysine. meso-2,6-Diaminoheptanedioate <=> L-Lysine + CO2 (R00451, EC 4.1.1.20). Catalysed by diaminopimelate decarboxylase: lysA (FNU76_16475).

## Reaction sequence 2
(1) 5-Phospho-alpha-D-ribose 1-diphosphate => 1-(5-Phospho-D-ribosyl)-ATP. 1-(5-Phospho-D-ribosyl)-ATP + Diphosphate <=> ATP + 5-Phospho-alpha-D-ribose 1-diphosphate (R01071, EC 2.4.2.17). Catalysed by ATP phosphoribosyltransferase: FNU76_09015; ATP phosphoribosyltransferase regulatory subunit: FNU76_18655.
(2) 1-(5-Phospho-D-ribosyl)-ATP => Phosphoribosyl-AMP. 1-(5-Phospho-D-ribosyl)-ATP + H2O <=> Phosphoribosyl-AMP + Diphosphate (R04035, EC 3.6.1.31). Catalysed by phosphoribosyl-ATP pyrophosphohydrolase: FNU76_08975.
(3) Phosphoribosyl-AMP => 5-(5-Phospho-D-ribosylaminoformimino)-1-(5-phosphoribosyl)-imidazole-4-carboxamide. Phosphoribosyl-AMP + H2O <=> 5-(5-Phospho-D-ribosylaminoformimino)-1-(5-phosphoribosyl)-imidazole-4-carboxamide (R04037, EC 3.5.4.19). Catalysed by phosphoribosyl-AMP cyclohydrolase: hisI (FNU76_08980).
(4) 5-(5-Phospho-D-ribosylaminoformimino)-1-(5-phosphoribosyl)-imidazole-4-carboxamide <=> N-(5'-Phospho-D-1'-ribulosylformimino)-5-amino-1-(5''-phospho-D-ribosyl)-4-imidazolecarboxamide (R04640, EC 5.3.1.16). Catalysed by phosphoribosylformimino-5-aminoimidazole carboxamide ribotide isomerase: hisA (FNU76_08990).
(5) N-(5'-Phospho-D-1'-ribulosylformimino)-5-amino-1-(5''-phospho-D-ribosyl)-4-imidazolecarboxamide => D-erythro-1-(Imidazol-4-yl)glycerol 3-phosphate. N-(5'-Phospho-D-1'-ribulosylformimino)-5-amino-1-(5''-phospho-D-ribosyl)-4-imidazolecarboxamide + L-Glutamine <=> D-erythro-1-(Imidazol-4-yl)glycerol 3-phosphate + 1-(5'-Phosphoribosyl)-5-amino-4-imidazolecarboxamide + L-Glutamate (R04558, EC 4.3.2.10). Catalysed by imidazole glycerol-phosphate synthase subunit HisF: hisF (FNU76_04780), wbuZ (FNU76_04810), hisF (FNU76_08985); imidazole glycerol-phosphate synthase subunit HisH: hisH (FNU76_04775), hisH (FNU76_04815), hisH (FNU76_08995).
(6) D-erythro-1-(Imidazol-4-yl)glycerol 3-phosphate => 3-(Imidazol-4-yl)-2-oxopropyl phosphate. D-erythro-1-(Imidazol-4-yl)glycerol 3-phosphate <=> 3-(Imidazol-4-yl)-2-oxopropyl phosphate + H2O (R03457, EC 4.2.1.19). Catalysed by imidazoleglycerol-phosphate dehydratase: hisB (FNU76_09000).
(7) 3-(Imidazol-4-yl)-2-oxopropyl phosphate => L-Histidinol phosphate. L-Histidinol phosphate + 2-Oxoglutarate <=> 3-(Imidazol-4-yl)-2-oxopropyl phosphate + L-Glutamate (R03243, EC 2.6.1.9). Catalysed by histidinol-phosphate aminotransferase: FNU76_09005.
(8) L-Histidinol phosphate => L-Histidinol. L-Histidinol phosphate + H2O <=> L-Histidinol + Orthophosphate (R03013, EC 3.1.3.15). Catalysed by histidinol-phosphatase: FNU76_18085.
(9) L-Histidinol => L-Histidinal. L-Histidinol + NAD+ <=> L-Histidinal + NADH + H+ (R03012, EC 1.1.1.23). Catalysed by histidinol dehydrogenase: hisD (FNU76_09010).
(10) L-Histidinal => L-Histidine. L-Histidinal + H2O + NAD+ <=> L-Histidine + NADH + H+ (R01163, EC 1.1.1.23). Catalysed by histidinol dehydrogenase: hisD.

## Reaction sequence 3
(1) Phosphoenolpyruvate + D-Erythrose 4-phosphate => 2-Dehydro-3-deoxy-D-arabino-heptonate 7-phosphate. Phosphoenolpyruvate + D-Erythrose 4-phosphate + H2O <=> 2-Dehydro-3-deoxy-D-arabino-heptonate 7-phosphate + Orthophosphate (R01826, EC 2.5.1.54). Catalysed by 3-deoxy-7-phosphoheptulonate synthase: aroG (FNU76_11710), FNU76_20195; 3-deoxy-7-phosphoheptulonate synthase: aroF (FNU76_18125).
(2) 2-Dehydro-3-deoxy-D-arabino-heptonate 7-phosphate => 3-Dehydroquinate. 2-Dehydro-3-deoxy-D-arabino-heptonate 7-phosphate <=> 3-Dehydroquinate + Orthophosphate (R03083, EC 4.2.3.4). Catalysed by 3-dehydroquinate synthase: aroB (FNU76_09665).
(3) 3-Dehydroquinate => 3-Dehydroshikimate. 3-Dehydroquinate <=> 3-Dehydroshikimate + H2O (R03084, EC 4.2.1.10). Catalysed by 3-dehydroquinate dehydratase II: aroQ (FNU76_14520).
(4) 3-Dehydroshikimate => Shikimate. Shikimate + NADP+ <=> 3-Dehydroshikimate + NADPH + H+ (R02413, EC 1.1.1.25). Catalysed by shikimate dehydrogenase: aroE (FNU76_13170).
(5) Shikimate => Shikimate 3-phosphate. ATP + Shikimate <=> ADP + Shikimate 3-phosphate (R02412, EC 2.7.1.71). Catalysed by shikimate kinase: FNU76_09670.
(6) Shikimate 3-phosphate => 5-O-(1-Carboxyvinyl)-3-phosphoshikimate. Phosphoenolpyruvate + Shikimate 3-phosphate <=> Orthophosphate + 5-O-(1-Carboxyvinyl)-3-phosphoshikimate (R03460, EC 2.5.1.19). Catalysed by 3-phosphoshikimate 1-carboxyvinyltransferase: aroA (FNU76_18055).
(7) 5-O-(1-Carboxyvinyl)-3-phosphoshikimate => Chorismate. 5-O-(1-Carboxyvinyl)-3-phosphoshikimate <=> Chorismate + Orthophosphate (R01714, EC 4.2.3.5). Catalysed by chorismate synthase: aroC (FNU76_21530).

## Reaction sequence 4
(1) Chorismate => Anthranilate. Chorismate + Ammonia <=> Anthranilate + Pyruvate + H2O (R00985, EC 4.1.3.27). Catalysed by anthranilate synthase component I: FNU76_02210; anthranilate synthase component II: FNU76_02545. Alternatively: Chorismate + L-Glutamine <=> Anthranilate + Pyruvate + L-Glutamate (R00986, EC 4.1.3.27). Catalysed by anthranilate synthase component I: FNU76_02210; anthranilate synthase component II: FNU76_02545.
(2) Anthranilate => N-(5-Phospho-D-ribosyl)anthranilate. N-(5-Phospho-D-ribosyl)anthranilate + Diphosphate <=> Anthranilate + 5-Phospho-alpha-D-ribose 1-diphosphate (R01073, EC 2.4.2.18). Catalysed by anthranilate phosphoribosyltransferase: trpD (FNU76_02555).
(3) N-(5-Phospho-D-ribosyl)anthranilate <=> 1-(2-Carboxyphenylamino)-1-deoxy-D-ribulose 5-phosphate (R03509, EC 5.3.1.24). Catalysed by phosphoribosylanthranilate isomerase: FNU76_02640.
(4) 1-(2-Carboxyphenylamino)-1-deoxy-D-ribulose 5-phosphate => Indoleglycerol phosphate. 1-(2-Carboxyphenylamino)-1-deoxy-D-ribulose 5-phosphate <=> Indoleglycerol phosphate + CO2 + H2O (R03508, EC 4.1.1.48). Catalysed by indole-3-glycerol phosphate synthase: trpC (FNU76_02560).
(5) Indoleglycerol phosphate => L-Tryptophan. L-Serine + Indoleglycerol phosphate <=> L-Tryptophan + D-Glyceraldehyde 3-phosphate + H2O (R02722, EC 4.2.1.20). Catalysed by tryptophan synthase alpha chain: FNU76_02630; tryptophan synthase beta chain: trpB (FNU76_02635).

## Reaction sequence 5
(1) Glycerone phosphate <=> D-Glyceraldehyde 3-phosphate. D-Glyceraldehyde 3-phosphate <=> Glycerone phosphate (R01015, EC 5.3.1.1). Catalysed by triosephosphate isomerase (TIM): FNU76_02970.
(2) D-Glyceraldehyde 3-phosphate <=> 3-Phospho-D-glyceroyl phosphate. D-Glyceraldehyde 3-phosphate + Orthophosphate + NAD+ <=> 3-Phospho-D-glyceroyl phosphate + NADH + H+ (R01061, EC 1.2.1.12). Catalysed by glyceraldehyde 3-phosphate dehydrogenase (phosphorylating): gap (FNU76_11415), gap (FNU76_23330).
(3) 3-Phospho-D-glyceroyl phosphate <=> 3-Phospho-D-glycerate. ATP + 3-Phospho-D-glycerate <=> ADP + 3-Phospho-D-glyceroyl phosphate (R01512, EC 2.7.2.3). Catalysed by phosphoglycerate kinase: FNU76_11420.
(4) 3-Phospho-D-glycerate <=> 2-Phospho-D-glycerate. 2-Phospho-D-glycerate <=> 3-Phospho-D-glycerate (R01518, EC 5.4.2.12). Catalysed by 2,3-bisphosphoglycerate-independent phosphoglycerate mutase: FNU76_22360.
(5) 2-Phospho-D-glycerate <=> Phosphoenolpyruvate. 2-Phospho-D-glycerate <=> Phosphoenolpyruvate + H2O (R00658, EC 4.2.1.11). Catalysed by enolase 1/2/3: FNU76_01330.
(6) Phosphoenolpyruvate => Pyruvate. ATP + Pyruvate <=> ADP + Phosphoenolpyruvate (R00200, EC 2.7.1.40). Catalysed by pyruvate kinase: pyk (FNU76_23595).

## Reaction sequence 6
(1) L-Aspartate => 4-Phospho-L-aspartate. Reaction R00480 (FNU76_01950), as in step 1 of reaction sequence 1.
(2) 4-Phospho-L-aspartate => L-Aspartate 4-semialdehyde. Reaction R02291 (asd), as in step 2 of reaction sequence 1.
(3) L-Aspartate 4-semialdehyde => L-Homoserine. L-Homoserine + NAD+ <=> L-Aspartate 4-semialdehyde + NADH + H+ (R01773, EC 1.1.1.3). Catalysed by homoserine dehydrogenase: FNU76_16250. Alternatively: L-Homoserine + NADP+ <=> L-Aspartate 4-semialdehyde + NADPH + H+ (R01775, EC 1.1.1.3). Catalysed by homoserine dehydrogenase: FNU76_16250.
(4) L-Homoserine => O-Phospho-L-homoserine. ATP + L-Homoserine <=> ADP + O-Phospho-L-homoserine (R01771, EC 2.7.1.39). Catalysed by homoserine kinase type II: FNU76_08810.
(5) O-Phospho-L-homoserine => L-Threonine. O-Phospho-L-homoserine + H2O <=> L-Threonine + Orthophosphate (R01466, EC 4.2.3.1). Catalysed by threonine synthase: FNU76_16245.

## Reaction sequence 7
(1) D-Fructose 6-phosphate + D-Glyceraldehyde 3-phosphate <=> D-Erythrose 4-phosphate + D-Xylulose 5-phosphate (R01067, EC 2.2.1.1). Catalysed by transketolase: FNU76_03400, FNU76_03405, tkt (FNU76_11410).
(2) D-Erythrose 4-phosphate + D-Fructose 6-phosphate <=> Sedoheptulose 7-phosphate + D-Glyceraldehyde 3-phosphate. Sedoheptulose 7-phosphate + D-Glyceraldehyde 3-phosphate <=> D-Erythrose 4-phosphate + D-Fructose 6-phosphate (R08575, EC 2.2.1.2). Catalysed by transaldolase: tal (FNU76_13390).
(3) Sedoheptulose 7-phosphate + D-Glyceraldehyde 3-phosphate <=> D-Ribose 5-phosphate + D-Xylulose 5-phosphate (R01641, EC 2.2.1.1). Catalysed by transketolase: FNU76_03400, FNU76_03405, tkt.
(4) D-Xylulose 5-phosphate <=> D-Ribulose 5-phosphate. D-Ribulose 5-phosphate <=> D-Xylulose 5-phosphate (R01529, EC 5.1.3.1). Catalysed by ribulose-phosphate 3-epimerase: FNU76_02165.
(5) D-Ribulose 5-phosphate <=> D-Ribose 5-phosphate. D-Ribose 5-phosphate <=> D-Ribulose 5-phosphate (R01056, EC 5.3.1.6). Catalysed by ribose 5-phosphate isomerase A: rpiA (FNU76_13865).

## Reaction sequence 8
(1) 3-Phospho-D-glycerate <=> 3-Phosphonooxypyruvate. 3-Phospho-D-glycerate + NAD+ <=> 3-Phosphonooxypyruvate + NADH + H+ (R01513, EC 1.1.1.95). Catalysed by D-3-phosphoglycerate dehydrogenase / 2-oxoglutarate reductase: FNU76_15185.
(2) 3-Phosphonooxypyruvate <=> O-Phospho-L-serine. O-Phospho-L-serine + 2-Oxoglutarate <=> 3-Phosphonooxypyruvate + L-Glutamate (R04173, EC 2.6.1.52). Catalysed by phosphoserine aminotransferase: serC (FNU76_17780).
(3) O-Phospho-L-serine => L-Serine. O-Phospho-L-serine + H2O <=> L-Serine + Orthophosphate (R00582, EC 3.1.3.3). Catalysed by phosphoserine phosphatase: serB (FNU76_22175).

## Reaction sequence 9
(1) Oxaloacetate + Acetyl-CoA => Citrate. Citrate + CoA <=> Acetyl-CoA + H2O + Oxaloacetate (R00351, EC 2.3.3.1, 2.3.3.5). Catalysed by citrate synthase: FNU76_02180, gltA (FNU76_20830); 2-methylcitrate synthase: prpC (FNU76_02685).
(2) Citrate => Isocitrate. Citrate <=> cis-Aconitate + H2O (R01325, EC 4.2.1.3). Catalysed by aconitate hydratase: acnA (FNU76_03610); aconitate hydratase 2 / 2-methylisocitrate dehydratase: acnB (FNU76_03600). Then: Isocitrate <=> cis-Aconitate + H2O (R01900, EC 4.2.1.3). Catalysed by aconitate hydratase: acnA; aconitate hydratase 2 / 2-methylisocitrate dehydratase: acnB. Alternatively: Citrate <=> Isocitrate (R01324, EC 4.2.1.3). Catalysed by aconitate hydratase: acnA; aconitate hydratase 2 / 2-methylisocitrate dehydratase: acnB.
(3) Isocitrate => 2-Oxoglutarate. Isocitrate + NADP+ <=> Oxalosuccinate + NADPH + H+ (R01899, EC 1.1.1.42). Catalysed by isocitrate dehydrogenase: FNU76_13900. Then: Oxalosuccinate <=> 2-Oxoglutarate + CO2 (R00268, EC 1.1.1.42). Catalysed by isocitrate dehydrogenase: FNU76_13900. Alternatively: Isocitrate + NADP+ <=> 2-Oxoglutarate + CO2 + NADPH + H+ (R00267, EC 1.1.1.42). Catalysed by isocitrate dehydrogenase: FNU76_13900.

## Reaction sequence 10
(1) L-Glutamate => L-Glutamyl 5-phosphate. ATP + L-Glutamate <=> ADP + L-Glutamyl 5-phosphate (R00239, EC 2.7.2.11). Catalysed by glutamate 5-kinase: FNU76_11310.
(2) L-Glutamyl 5-phosphate => L-Glutamate 5-semialdehyde. L-Glutamate 5-semialdehyde + Orthophosphate + NADP+ <=> L-Glutamyl 5-phosphate + NADPH + H+ (R03313, EC 1.2.1.41). Catalysed by glutamate-5-semialdehyde dehydrogenase: FNU76_13085.
(3) L-Glutamate 5-semialdehyde => (S)-1-Pyrroline-5-carboxylate. L-Glutamate 5-semialdehyde <=> (S)-1-Pyrroline-5-carboxylate + H2O (R03314). Non-enzymatic.
(4) (S)-1-Pyrroline-5-carboxylate => L-Proline. L-Proline + NADP+ <=> (S)-1-Pyrroline-5-carboxylate + NADPH + H+ (R01251, EC 1.5.1.2). Catalysed by pyrroline-5-carboxylate reductase: FNU76_05795.

## Reaction sequence 11
(1) Carbamoyl phosphate + L-Ornithine => L-Citrulline. Carbamoyl phosphate + L-Ornithine <=> Orthophosphate + L-Citrulline (R01398, EC 2.1.3.3). Catalysed by ornithine carbamoyltransferase: argF (FNU76_05550).
(2) L-Citrulline + L-Aspartate => N-(L-Arginino)succinate. ATP + L-Citrulline + L-Aspartate <=> AMP + Diphosphate + N-(L-Arginino)succinate (R01954, EC 6.3.4.5). Catalysed by argininosuccinate synthase: FNU76_05540.
(3) N-(L-Arginino)succinate => L-Arginine + Fumarate. N-(L-Arginino)succinate <=> Fumarate + L-Arginine (R01086, EC 4.3.2.1). Catalysed by argininosuccinate lyase: argH (FNU76_10620).

## Reaction sequence 12
(1) L-Serine => O-Acetyl-L-serine. L-Serine + Acetyl-CoA <=> O-Acetyl-L-serine + CoA (R00586, EC 2.3.1.30). Catalysed by serine O-acetyltransferase: cysE (FNU76_05035).
(2) O-Acetyl-L-serine + Hydrogen sulfide => L-Cysteine. O-Acetyl-L-serine + Hydrogen sulfide <=> L-Cysteine + Acetate (R00897, EC 2.5.1.47). Catalysed by cysteine synthase: cysK (FNU76_06645).

## Reaction sequence 13
(1) L-Serine + L-Homocysteine => L-Cystathionine. L-Serine + L-Homocysteine <=> L-Cystathionine + H2O (R01290, EC 4.2.1.22). Catalysed by cystathionine beta-synthase: FNU76_07925.
(2) L-Cystathionine => L-Cysteine. L-Cystathionine + H2O <=> L-Cysteine + Ammonia + 2-Oxobutanoate (R01001, EC 4.4.1.1). Catalysed by cystathionine gamma-lyase: FNU76_07930.

## Reaction sequence 14 (genes listed for only part of it)
(1) Pyruvate => (S)-2-Acetolactate. (S)-2-Acetolactate + CO2 <=> 2 Pyruvate (R00226, EC 2.2.1.6). Catalysed by acetolactate synthase I/II/III large subunit: FNU76_02175, FNU76_09560; acetolactate synthase I/III small subunit: ilvN (FNU76_09555); acetolactate synthase II small subunit: FNU76_06170.
(2) (S)-2-Acetolactate <=> 3-Hydroxy-3-methyl-2-oxobutanoic acid (R05071, EC 1.1.1.86). Catalysed by ketol-acid reductoisomerase: ilvC (FNU76_09550).
(3) 3-Hydroxy-3-methyl-2-oxobutanoic acid => (R)-2,3-Dihydroxy-3-methylbutanoate. (R)-2,3-Dihydroxy-3-methylbutanoate + NADP+ <=> 3-Hydroxy-3-methyl-2-oxobutanoic acid + NADPH + H+ (R04440, EC 1.1.1.86). Catalysed by ketol-acid reductoisomerase: ilvC.
* Alternative to steps 2-3: (S)-2-Acetolactate => (R)-2,3-Dihydroxy-3-methylbutanoate. (R)-2,3-Dihydroxy-3-methylbutanoate + NADP+ <=> (S)-2-Acetolactate + NADPH + H+ (R04439, EC 1.1.1.86). Catalysed by ketol-acid reductoisomerase: ilvC.
(4) (R)-2,3-Dihydroxy-3-methylbutanoate => 3-Methyl-2-oxobutanoic acid. (R)-2,3-Dihydroxy-3-methylbutanoate <=> 3-Methyl-2-oxobutanoic acid + H2O (R04441, EC 4.2.1.9). Catalysed by dihydroxy-acid dehydratase: ilvD (FNU76_07460).
(5) 3-Methyl-2-oxobutanoic acid <=> L-Valine. Reaction R01214. No gene is listed for this step.
(6) New starting compound: 2-Oxobutanoate => (S)-2-Aceto-2-hydroxybutanoate. Pyruvate + 2-Oxobutanoate <=> (S)-2-Aceto-2-hydroxybutanoate + CO2 (R08648, EC 2.2.1.6). Catalysed by acetolactate synthase I/II/III large subunit: FNU76_02175, FNU76_09560; acetolactate synthase I/III small subunit: ilvN; acetolactate synthase II small subunit: FNU76_06170.
(7) (S)-2-Aceto-2-hydroxybutanoate <=> (R)-3-Hydroxy-3-methyl-2-oxopentanoate (R05069, EC 1.1.1.86). Catalysed by ketol-acid reductoisomerase: ilvC.
(8) (R)-3-Hydroxy-3-methyl-2-oxopentanoate => (R)-2,3-Dihydroxy-3-methylpentanoate. (R)-2,3-Dihydroxy-3-methylpentanoate + NADP+ <=> (R)-3-Hydroxy-3-methyl-2-oxopentanoate + NADPH + H+ (R05068, EC 1.1.1.86). Catalysed by ketol-acid reductoisomerase: ilvC.
(9) (R)-2,3-Dihydroxy-3-methylpentanoate => (S)-3-Methyl-2-oxopentanoic acid. (R)-2,3-Dihydroxy-3-methylpentanoate <=> (S)-3-Methyl-2-oxopentanoic acid + H2O (R05070, EC 4.2.1.9). Catalysed by dihydroxy-acid dehydratase: ilvD.
(10) (S)-3-Methyl-2-oxopentanoic acid <=> L-Isoleucine. Reaction R02199. No gene is listed for this step.

## Reaction sequence 15 (genes listed for only part of it)
(1) L-Aspartate => 4-Phospho-L-aspartate. Reaction R00480 (FNU76_01950), as in step 1 of reaction sequence 1.
(2) 4-Phospho-L-aspartate => L-Aspartate 4-semialdehyde. Reaction R02291 (asd), as in step 2 of reaction sequence 1.
(3) L-Aspartate 4-semialdehyde => L-Homoserine. Reaction R01773 (FNU76_16250), as in step 3 of reaction sequence 6. Alternatively: Reaction R01775 (FNU76_16250), as in step 3 of reaction sequence 6.
(4) L-Homoserine => O-Succinyl-L-homoserine. Succinyl-CoA + L-Homoserine <=> CoA + O-Succinyl-L-homoserine (R01777, EC 2.3.1.46). Catalysed by homoserine O-acetyltransferase/O-succinyltransferase: FNU76_13330.
(5) O-Succinyl-L-homoserine => L-Cystathionine. Reaction R03260. No gene is listed for this step.
(6) From the product of step 3: L-Homoserine => O-Phospho-L-homoserine. Reaction R01771 (FNU76_08810), as in step 4 of reaction sequence 6.
(7) O-Phospho-L-homoserine => L-Cystathionine. Reaction R13363. No gene is listed for this step.
(8) L-Cystathionine => L-Homocysteine. Reaction R01286. No gene is listed for this step.
(9) L-Homocysteine => L-Methionine. 5-Methyltetrahydrofolate + L-Homocysteine <=> Tetrahydrofolate + L-Methionine (R00946, EC 2.1.1.13). Catalysed by 5-methyltetrahydrofolate--homocysteine methyltransferase: metH (FNU76_12590). Alternatively: 5-Methyltetrahydropteroyltri-L-glutamate + L-Homocysteine <=> Tetrahydropteroyltri-L-glutamate + L-Methionine (R04405, EC 2.1.1.14). Catalysed by 5-methyltetrahydropteroyltriglutamate--homocysteine methyltransferase: metE (FNU76_12265).

## Reaction sequence 16 (genes listed for only part of it)
(1) L-Glutamate => N-Acetyl-L-glutamate. Acetyl-CoA + L-Glutamate <=> CoA + N-Acetyl-L-glutamate (R00259, EC 2.3.1.1). Catalysed by glutamate N-acetyltransferase / amino-acid N-acetyltransferase: argJ (FNU76_06915); amino-acid N-acetyltransferase: FNU76_12380.
(2) N-Acetyl-L-glutamate => N-Acetyl-L-glutamate 5-phosphate. ATP + N-Acetyl-L-glutamate <=> ADP + N-Acetyl-L-glutamate 5-phosphate (R02649, EC 2.7.2.8). Catalysed by acetylglutamate kinase: FNU76_03410, FNU76_04380, FNU76_04395, argB (FNU76_08630).
(3) N-Acetyl-L-glutamate 5-phosphate => N-Acetyl-L-glutamate 5-semialdehyde. N-Acetyl-L-glutamate 5-semialdehyde + Orthophosphate + NADP+ <=> N-Acetyl-L-glutamate 5-phosphate + NADPH + H+ (R03443, EC 1.2.1.38). Catalysed by N-acetyl-gamma-glutamyl-phosphate reductase: FNU76_16540.
(4) N-Acetyl-L-glutamate 5-semialdehyde => N-Acetylornithine. Reaction R02283. No gene is listed for this step.
(5) N-Acetylornithine => L-Ornithine. N-Acetylornithine + L-Glutamate <=> L-Ornithine + N-Acetyl-L-glutamate (R02282, EC 2.3.1.35). Catalysed by glutamate N-acetyltransferase / amino-acid N-acetyltransferase: argJ.

## Reaction sequence 17
(1) Chorismate <=> Prephenate (R01715, EC 5.4.99.5). Catalysed by chorismate mutase / prephenate dehydratase: pheA (FNU76_17805).
(2) Prephenate => 3-(4-Hydroxyphenyl)pyruvate. Prephenate + NAD+ <=> 3-(4-Hydroxyphenyl)pyruvate + CO2 + NADH + H+ (R01728, EC 1.3.1.12). Catalysed by prephenate dehydrogenase: FNU76_18135.
(3) 3-(4-Hydroxyphenyl)pyruvate => L-Tyrosine. L-Tyrosine + 2-Oxoglutarate <=> 3-(4-Hydroxyphenyl)pyruvate + L-Glutamate (R00734, EC 2.6.1.1, 2.6.1.9). Catalysed by aspartate aminotransferase: FNU76_16710; aspartate aminotransferase: FNU76_04530; histidinol-phosphate aminotransferase: FNU76_09005.

## Reaction sequence 18 (genes listed for only part of it)
(1) Pyruvate => (R)-2-Methylmalate. Reaction R07399. No gene is listed for this step.
(2) (R)-2-Methylmalate => 2-Methylmaleate. (R)-2-Methylmalate <=> 2-Methylmaleate + H2O (R03896, EC 4.2.1.35). Catalysed by 3-isopropylmalate/(R)-2-methylmalate dehydratase large subunit: leuC (FNU76_01305); 3-isopropylmalate/(R)-2-methylmalate dehydratase small subunit: leuD (FNU76_01300).
(3) 2-Methylmaleate => D-erythro-3-Methylmalate. 2-Methylmaleate + H2O <=> D-erythro-3-Methylmalate (R03898, EC 4.2.1.35). Catalysed by 3-isopropylmalate/(R)-2-methylmalate dehydratase large subunit: leuC; 3-isopropylmalate/(R)-2-methylmalate dehydratase small subunit: leuD.
(4) D-erythro-3-Methylmalate => 2-Oxobutanoate. 2-Oxobutanoate + CO2 + NADH + H+ <=> D-erythro-3-Methylmalate + NAD+ (R00994, EC 1.1.1.85). Catalysed by 3-isopropylmalate dehydrogenase: leuB (FNU76_01285).

## Reaction sequence 19 (genes listed for only part of it)
(1) D-Ribulose 5-phosphate + Formaldehyde <=> D-arabino-Hex-3-ulose 6-phosphate. Reaction R05338. No gene is listed for this step.
(2) D-arabino-Hex-3-ulose 6-phosphate <=> D-Fructose 6-phosphate. Reaction R05339. No gene is listed for this step.
(3) D-Fructose 6-phosphate <=> D-Fructose 1,6-bisphosphate. ATP + D-Fructose 6-phosphate <=> ADP + D-Fructose 1,6-bisphosphate (R00756, EC 2.7.1.11). Catalysed by ATP-dependent phosphofructokinase / diphosphate-dependent phosphofructokinase: FNU76_07585.
(4) D-Fructose 1,6-bisphosphate <=> D-Glyceraldehyde 3-phosphate. D-Fructose 1,6-bisphosphate <=> Glycerone phosphate + D-Glyceraldehyde 3-phosphate (R01068, EC 4.1.2.13). Catalysed by fructose-bisphosphate aldolase, class II: FNU76_11430.

## Further reactions
* L-Threonine => 2-Oxobutanoate. L-Threonine <=> 2-Oxobutanoate + Ammonia (R00996, EC 4.3.1.19). Catalysed by threonine dehydratase: ilvA (FNU76_13500).
* L-Methionine => S-Adenosyl-L-methionine. Orthophosphate + Diphosphate + S-Adenosyl-L-methionine <=> ATP + L-Methionine + H2O (R00177, EC 2.5.1.6). Catalysed by S-adenosylmethionine synthetase: FNU76_12500.
* L-2-Aminoadipate => LysW-gamma-L-alpha-aminoadipate. L-2-Aminoadipate + alpha-Aminoadipate carrier protein LysW + ATP <=> LysW-gamma-L-alpha-aminoadipate + ADP + Orthophosphate (R09775, EC 6.3.2.43). Catalysed by [lysine-biosynthesis-protein LysW]---L-2-aminoadipate ligase: FNU76_03420.
* LysW-gamma-L-alpha-aminoadipyl 6-phosphate => LysW-gamma-L-alpha-aminoadipate 6-semialdehyde. LysW-gamma-L-alpha-aminoadipyl 6-phosphate + NADPH + H+ <=> LysW-gamma-L-alpha-aminoadipate 6-semialdehyde + NADP+ + Orthophosphate (R09777, EC 1.2.1.103). Catalysed by [amino group carrier protein]-6-phospho-L-2-aminoadipate/5-phospho-L-glutamate reductase: argC (FNU76_03415).
* LysW-L-glutamyl 5-phosphate => LysW-L-glutamate 5-semialdehyde. LysW-L-glutamyl 5-phosphate + NADPH + H+ <=> LysW-L-glutamate 5-semialdehyde + NADP+ + Orthophosphate (R10931, EC 1.2.1.106). Catalysed by [amino group carrier protein]-6-phospho-L-2-aminoadipate/5-phospho-L-glutamate reductase: argC.
* Prephenate => Phenylpyruvate. Prephenate <=> Phenylpyruvate + H2O + CO2 (R01373, EC 4.2.1.51). Catalysed by chorismate mutase / prephenate dehydratase: pheA.
* Phenylpyruvate => L-Phenylalanine. L-Phenylalanine + 2-Oxoglutarate <=> Phenylpyruvate + L-Glutamate (R00694, EC 2.6.1.1, 2.6.1.9). Catalysed by aspartate aminotransferase: FNU76_16710; aspartate aminotransferase: FNU76_04530; histidinol-phosphate aminotransferase: FNU76_09005.
* L-Arogenate => L-Phenylalanine. L-Arogenate <=> L-Phenylalanine + H2O + CO2 (R00691, EC 4.2.1.51). Catalysed by chorismate mutase / prephenate dehydratase: pheA.
* D-Ribose 5-phosphate => 5-Phospho-alpha-D-ribose 1-diphosphate. ATP + D-Ribose 5-phosphate <=> AMP + 5-Phospho-alpha-D-ribose 1-diphosphate (R01049, EC 2.7.6.1). Catalysed by ribose-phosphate pyrophosphokinase: FNU76_08720.
* 3-Methyl-2-oxobutanoic acid => alpha-Isopropylmalate. alpha-Isopropylmalate + CoA <=> Acetyl-CoA + 3-Methyl-2-oxobutanoic acid + H2O (R01213, EC 2.3.3.13). Catalysed by 2-isopropylmalate synthase: FNU76_09535.
* alpha-Isopropylmalate => (2R,3S)-3-Isopropylmalate. (2R,3S)-3-Isopropylmalate <=> alpha-Isopropylmalate (R10170, EC 4.2.1.33). Catalysed by 3-isopropylmalate/(R)-2-methylmalate dehydratase large subunit: leuC; 3-isopropylmalate/(R)-2-methylmalate dehydratase small subunit: leuD.
* (2R,3S)-3-Isopropylmalate => 4-Methyl-2-oxopentanoate. (2R,3S)-3-Isopropylmalate + NAD+ <=> 4-Methyl-2-oxopentanoate + CO2 + NADH + H+ (R10052, EC 1.1.1.85). Catalysed by 3-isopropylmalate dehydrogenase: leuB.
* L-Aspartate <=> Oxaloacetate. L-Aspartate + 2-Oxoglutarate <=> Oxaloacetate + L-Glutamate (R00355, EC 2.6.1.1). Catalysed by aspartate aminotransferase: FNU76_16710; aspartate aminotransferase: FNU76_04530.
* L-Aspartate => L-Asparagine. ATP + L-Aspartate + L-Glutamine + H2O <=> AMP + Diphosphate + L-Asparagine + L-Glutamate (R00578, EC 6.3.5.4). Catalysed by asparagine synthase (glutamine-hydrolysing): asnB (FNU76_13355).
* L-Glutamate => L-Glutamine. ATP + L-Glutamate + Ammonia <=> ADP + Orthophosphate + L-Glutamine (R00253, EC 6.3.1.2). Catalysed by glutamine synthetase: FNU76_05315, glnA (FNU76_13185), FNU76_16205.
* L-Glutamine => L-Glutamate. 2 L-Glutamate + NADP+ <=> L-Glutamine + 2-Oxoglutarate + NADPH + H+ (R00114, EC 1.4.1.13). Catalysed by glutamate synthase (NADPH) large chain: gltB (FNU76_14270); glutamate synthase (NADPH) small chain: FNU76_14275.
* L-Threonine <=> Glycine. L-Threonine <=> Glycine + Acetaldehyde (R00751, EC 4.1.2.48). Catalysed by threonine aldolase: ltaE (FNU76_12345).
* Glycine <=> L-Serine. 5,10-Methylenetetrahydrofolate + Glycine + H2O <=> Tetrahydrofolate + L-Serine (R00945, EC 2.1.2.1). Catalysed by glycine hydroxymethyltransferase: FNU76_19785.
* L-Serine => Pyruvate. L-Serine <=> Pyruvate + Ammonia (R00220, EC 4.3.1.17, 4.3.1.19). Catalysed by L-serine dehydratase: FNU76_06680; threonine dehydratase: ilvA.
* 2-Oxoglutarate <=> L-Glutamate. L-Alanine + 2-Oxoglutarate <=> Pyruvate + L-Glutamate (R00258, EC 2.6.1.2). Catalysed by alanine-synthesizing transaminase: FNU76_16260.
* (S)-1-Pyrroline-5-carboxylate => L-Proline. L-Proline + NAD+ <=> (S)-1-Pyrroline-5-carboxylate + NADH + H+ (R01248, EC 1.5.1.2). Catalysed by pyrroline-5-carboxylate reductase: FNU76_05795.
* O-Phospho-L-serine => L-Cysteine. O-Phospho-L-serine + Hydrogen sulfide <=> L-Cysteine + Orthophosphate (R07274, EC 2.5.1.47). Catalysed by cysteine synthase: cysK.
* L-Phenylalanine => L-Tyrosine. Tetrahydrobiopterin + L-Phenylalanine + Oxygen <=> Dihydrobiopterin + L-Tyrosine + H2O (R01795, EC 1.14.16.1). Catalysed by phenylalanine-4-hydroxylase: FNU76_18275.
* O-Acetyl-L-serine => S-Sulfo-L-cysteine. O-Acetyl-L-serine + Thiosulfate <=> S-Sulfo-L-cysteine + Acetate (R03132, EC 2.5.1.144). Catalysed by S-sulfo-L-cysteine synthase (O-acetyl-L-serine-dependent): cysM (FNU76_19745).
* L-Histidinol => L-Histidine. L-Histidinol + 2 NAD+ + H2O <=> L-Histidine + 2 NADH + 2 H+ (R01158, EC 1.1.1.23). Catalysed by histidinol dehydrogenase: hisD.

This pathway is Biosynthesis of amino acids - Chitinimonas arctica.
KEGG pathway cari01230
Class: Pathway map

This map presents a modular architecture of the biosynthesis pathways of twenty amino acids, which may be viewed as consisting of the core part and its extensions. The core part is the KEGG module for conversion of three-carbon compounds from glyceraldehyde-3P to pyruvate, together with the pathways around serine and glycine. This KEGG module is the most conserved one in the KEGG MODULE database and is found in almost all the completely sequenced genomes. The extensions are the pathways containing the reaction modules RM001, RM033, RM032, and RM002 for biosynthesis of branched-chain amino acids (left) and basic amino acids (bottom), and the pathways for biosynthesis of histidine and aromatic amino acids (top right). It is interesting to note that the so-called essential amino acids that cannot be synthesized in human and other organisms generally appear in these extensions. Furthermore, the bottom extension of basic amino acids appears to be most divergent containing multiple pathways for lysine biosynthesis and multiple gene sets for arginine biosynthesis.

## Modules complete in this genome
* Serine biosynthesis, glycerate-3P => serine (M00020)
* Cysteine biosynthesis, serine => cysteine (M00021)
* Shikimate pathway, phosphoenolpyruvate + erythrose-4P => chorismate (M00022)
* Tryptophan biosynthesis, chorismate => tryptophan (M00023)
* Histidine biosynthesis, PRPP => histidine (M00026)
* Cysteine biosynthesis, homocysteine + serine => cysteine (M00338)
* Citrate cycle, first carbon oxidation, oxaloacetate => 2-oxoglutarate (M00010)
* Glycolysis, core module involving three-carbon compounds (M00002)
* PRPP biosynthesis, ribose-5P => PRPP (M00005)
* Pentose phosphate pathway, non-oxidative phase, fructose-6P => ribose-5P (M00007)
* Proline biosynthesis, glutamate => proline (M00015)
* Lysine biosynthesis, succinyl-DAP pathway, aspartate => lysine (M00016)
* Threonine biosynthesis, aspartate => homoserine => threonine (M00018)
* Leucine biosynthesis, 2-oxoisovalerate => 2-oxoisocaproate (M00432)
* Arginine biosynthesis, ornithine => arginine (M00844)
